SRR9275175.asm1 (Gibbons-Lab/2021_microbiome_course_data): Polyprenyl Metabolism
Organism: an organism or community that the file does not name
8 reactions and 4 genes.
The model file names no subsystems; reactions are grouped by the subsystem or pathway that their identifiers have in BiGG, VMH, KEGG or MetaCyc, so a group may be only a fragment of its pathway.

1. HMEDS
   2-C-methyl-D-erythritol 2,4-cyclodiphosphate + 2 Reduced ferredoxin => 2 Oxidized ferredoxin + H2O + Hmbpp c  (cytosol)
   Genes: k141_150_145

2. HMEDR
   2 H+ + Hmbpp c + NADH => H2O + Isopentenyl diphosphate + NAD+  (cytosol)
   Genes: k141_125_80

3. DCPDPS
   Farnesyl diphosphate + 7 Isopentenyl diphosphate => (E,E,E,E,E,E,E,Z,Z) Decaprenyl diphosphate + 7 Diphosphate  (cytosol)

4. UDPDPS2
   (E,E,E,E,E,E,E,Z,Z) Decaprenyl diphosphate + Isopentenyl diphosphate + H+ => Diphosphate + Undecaprenyl diphosphate  (cytosol)
   Genes: k141_34_37

5. Decaprenyl synthase, EC 2.5.1.91
   Farnesyl diphosphate + 7 Isopentenyl diphosphate => All trans Decaprenyl diphosphate + 7 Diphosphate  (cytosol)
   Genes: k141_131_55 or k141_34_37

6. Undecaprenyl-diphosphate synthase
   All trans Decaprenyl diphosphate + Isopentenyl diphosphate + H+ => Diphosphate + Undecaprenyl diphosphate  (cytosol)
   Genes: k141_34_37

7. IPDPUDCT
   Geranylgeranyl diphosphate + 7 Isopentenyl diphosphate + H+ => 7 Diphosphate + Undecaprenyl diphosphate  (cytosol)
   Genes: k141_34_37

8. 2C-methyl-D-erythritol 2,4 cyclodiphosphate dehydratase
   2-C-methyl-D-erythritol 2,4-cyclodiphosphate + H+ => 1-hydroxy-2-methyl-2-(E)-butenyl 4-diphosphate + H2O  (cytosol)
   Genes: k141_150_145

Genes: k141_131_55, k141_34_37, k141_125_80, k141_150_145